L-lysine biosynthesis I in an organism or community that the file does not name
Subsystem of 0_base (AuReMe/MeneVal), a genome-scale metabolic model of an organism or community that the file does not name. It holds 9 reactions and 16 genes.
The model file names no subsystems; reactions are grouped by the subsystem or pathway that their identifiers have in BiGG, VMH, KEGG or MetaCyc, so a group may be only a fragment of its pathway.

1. Aspartate-semialdehyde dehydrogenase
   NADP+ + L-aspartate 4-semialdehyde + phosphate ⇌ L-aspartyl-4-phosphate + NADPH + H+  (cytosol)
   Genes: (c2864) or (c4220)

2. Lysine-sensitive aspartokinase III
   ATP + L-aspartate → ADP + L-aspartyl-4-phosphate  (cytosol)
   Genes: (c4990) or (c0003) or (c4893) or (c2986)

3. Dihydrodipicolinate synthase
   pyruvate + L-aspartate 4-semialdehyde → H2O + H+ + (2S,4S)-4-hydroxy-2,3,4,5-tetrahydrodipicolinate  (cytosol)
   Genes: (c0761) or (c3006)

4. Dihydrodipicolinate reductase
   (2S,4S)-4-hydroxy-2,3,4,5-tetrahydrodipicolinate + NAD(P)H + H+ → NAD(P)+ + (S)-2,3,4,5-tetrahydrodipicolinate + H2O  (cytosol)
   Genes: c0037

5. 2,3,4,5-tetrahydropyridine-2,6-dicarboxylate N-succinyltransferase
   H2O + succinyl-CoA + (S)-2,3,4,5-tetrahydrodipicolinate → coenzyme A + N-succinyl-2-amino-6-ketopimelate  (cytosol)
   Genes: c0201

6. N-Succinyl-L-2,6-diaminoheptanedioate:2-ocoglytarate
   N-succinyl-2-amino-6-ketopimelate + L-glutamate → N-succinyl-L,L-2,6-diaminopimelate + 2-oxoglutarate  (cytosol)
   Genes: (c2148) or (c4134)

7. Succinyl-diaminopimelate desuccinylase
   N-succinyl-L,L-2,6-diaminopimelate + H2O → succinate + L,L-diaminopimelate  (cytosol)
   Genes: (c2999) or (c3450)

8. Diaminopimelate epimerase
   L,L-diaminopimelate ⇌ meso-diaminopimelate  (cytosol)
   Genes: c4730

9. Diaminopimelate decarboxylase
   meso-diaminopimelate + H+ → CO2 + L-lysine  (cytosol)
   Genes: c3435